One subsystem of Lactobacillus rhamnosus strain 526_LRHA (Tjmoutinho/Lactobacillus), a genome-scale metabolic model of Lacticaseibacillus rhamnosus: 5 reactions and 6 genes.
The model file names no subsystems; reactions are grouped by the subsystem or pathway that their identifiers have in BiGG, VMH, KEGG or MetaCyc, so a group may be only a fragment of its pathway.

reaction | equation | compartment | EC | gene rule | PMID
L-cysteinylglycine dipeptidase | H2O + Cys-Gly <-> Glycine + L-Cysteine | cytosol | 3.4.11.1, 3.4.11.2, 3.4.11.23 | 47715__SBML_DOThSBML_DOT__peg_._1341 or (47715__SBML_DOThSBML_DOT__peg_._1244 or 47715__SBML_DOThSBML_DOT__peg_._2243) | -
L-Glutamate:L-cysteine gamma-ligase (ADP-forming) | ATP + L-Glutamate + L-Cysteine -> ADP + Phosphate + H+ + gamma-Glutamylcysteine | cytosol | 6.3.2.2 | 47715__SBML_DOThSBML_DOT__peg_._2506 | -
glutathione gamma-glutamylaminopeptidase | L-Glutamate + Cys-Gly -> H2O + GSH | cytosol | 2.3.2.2, 3.4.19.13 | - | -
Glutathione:hydrogen-peroxide oxidoreductase | H2O2 + 2 GSH -> 2 H2O + Oxidized glutathione | cytosol | 1.11.1.9 | 47715__SBML_DOThSBML_DOT__peg_._3078 or 47715__SBML_DOThSBML_DOT__peg_._3078 | -
Thiosulfate:thiol sulfurtransferase | 2 GSH + H2S2O3 <-> H+ + Sulfite + Oxidized glutathione + H2S | cytosol | 2.8.1.3 | 47715__SBML_DOThSBML_DOT__peg_._2419 | -

Genes: 47715__SBML_DOThSBML_DOT__peg_._2506, 47715__SBML_DOThSBML_DOT__peg_._1341, 47715__SBML_DOThSBML_DOT__peg_._1244, 47715__SBML_DOThSBML_DOT__peg_._2243, 47715__SBML_DOThSBML_DOT__peg_._3078, 47715__SBML_DOThSBML_DOT__peg_._2419

Subsystem: Glutathione metabolism